One subsystem of AGORA2 Clostridium ramosum VPI 0427 DSM 1402, a genome-scale metabolic model of Clostridium ramosum VPI 0427 DSM 1402, version 2.01: 11 reactions and 17 genes.

- D-Erythrose 4-phosphate + H2O + Phosphoenolpyruvate => 2-Dehydro-3-deoxy-D-arabino-heptonate 7-phosphate + phosphate in the cytosol. 3-deoxy-D-arabino-heptulosonate 7-phosphate synthetase (EC 4.1.2.15), encoded by 445974.6.peg.127 or 445974.6.peg.2100. MetaNetX MNXR1486.
- 2-Dehydro-3-deoxy-D-arabino-heptonate 7-phosphate => 3-Dehydroquinate + phosphate in the cytosol. 3-dehydroquinate synthase (EC 4.2.3.4), encoded by 445974.6.peg.2101. MetaNetX MNXR1594.
- 3-Dehydroquinate => 3-Dehydroshikimate + H2O in the cytosol. 3-dehydroquinate dehydratase, irreversible (EC 4.2.1.10), encoded by 445974.6.peg.1669. MetaNetX MNXR55233.
- 3-Dehydroshikimate + H+ + NADPH <=> NADP+ + Shikimate in the cytosol. shikimate dehydrogenase (EC 1.1.1.25), encoded by 445974.6.peg.913. MetaNetX MNXR55917.
- ATP + Shikimate => ADP + H+ + Shikimate 5-phosphate in the cytosol. shikimate kinase (EC 2.7.1.71), encoded by 445974.6.2105_1.peg. MetaNetX MNXR4842.
- Phosphoenolpyruvate + Shikimate 5-phosphate <=> 5-O-(1-Carboxyvinyl)-3-phosphoshikimate + phosphate in the cytosol. 3-phosphoshikimate 1-carboxyvinyltransferase (EC 2.5.1.19), encoded by 445974.6.2102_6.peg. MetaNetX MNXR4464.
- 5-O-(1-Carboxyvinyl)-3-phosphoshikimate => chorismate + phosphate in the cytosol. chorismate synthase (EC 4.2.3.5), encoded by 445974.6.2103_9.peg. MetaNetX MNXR1160.
- chorismate => Prephenate in the cytosol. chorismate mutase (EC 5.4.99.5), encoded by 445974.6.2104_10_13.peg. MetaNetX MNXR1159.
- L-Arogenate + Oxaloacetate <=> L-aspartate + Prephenate in the cytosol. L-arogenate:2-oxoglutarate aminotransferase (EC 2.6.1.57), encoded by 445974.6.1548_16_21.peg or 445974.6.1548_16_21.peg or 445974.6.168_20.peg or 445974.6.2284_21.peg or 445974.6.2527_21.peg or 445974.6.256_21.peg or 445974.6.2690_21.peg or 445974.6.289_21.peg or 445974.6.50_21.peg. MetaNetX MNXR8691.
- H+ + Prephenate => CO2 + H2O + keto-phenylpyruvate in the cytosol. prephenate dehydratase (EC 4.2.1.51), encoded by 445974.6.2104_10_13.peg. MetaNetX MNXR4404.
- 2-Oxoglutarate + L-phenylalanine <=> L-glutamate + keto-phenylpyruvate in the cytosol. Phenylalanine Transaminase (EC 2.6.1.1, 2.6.1.42, 2.6.1.5, 2.6.1.57, 2.6.1.58, 2.6.1.9), encoded by 445974.6.1548_16_21.peg or 445974.6.1548_16_21.peg or 445974.6.168_20.peg or 445974.6.2284_21.peg or 445974.6.2527_21.peg or 445974.6.256_21.peg or 445974.6.2690_21.peg or 445974.6.289_21.peg or 445974.6.50_21.peg. Rhea 25155; KEGG R00694; MetaNetX MNXR102631.

Subsystem: Phenylalanine metabolism